EMBL GEMs Rickettsia tamurae: Citric Acid Cycle
Organism: Rickettsia tamurae
8 reactions and 7 genes.
The model file names no subsystems; reactions are grouped by the subsystem or pathway that their identifiers have in BiGG, VMH, KEGG or MetaCyc, so a group may be only a fragment of its pathway.

1. Oxoglutarate dehydrogenase (dihydrolipoamide S-succinyltransferase), EC 2.3.1.61
   CoA + S Succinyldihydrolipoamide -> Succinyl-CoA + Dihydrolipoamide  (cytosol)
   Genes: WP_032139375.1

2. Succinyl-CoA synthetase (ADP-forming), EC 6.2.1.5
   ATP + CoA + Succinate <-> ADP + Phosphate + Succinyl-CoA  (cytosol)
   Genes: WP_032138585.1 and WP_032138586.1

3. Fumarase, EC 4.2.1.2
   Fumarate + H2O <-> L-Malate  (cytosol)
   Genes: WP_032138910.1

4. Malate dehydrogenase, EC 1.1.1.37
   L-Malate + NAD+ <-> H+ + NADH + Oxaloacetate  (cytosol)
   Genes: WP_032139616.1

5. Citrate synthase, EC 2.3.3.3
   Acetyl-CoA + H2O + Oxaloacetate -> Citrate + CoA + H+  (cytosol)
   Genes: WP_032139148.1

6. Aconitase, EC 4.2.1.3
   Citrate <-> Isocitrate  (cytosol)
   Genes: WP_032139093.1

7. Aconitase (half-reaction B, Isocitrate hydro-lyase), EC 4.2.1.3
   Cis-Aconitate + H2O <-> Isocitrate  (cytosol)
   Genes: WP_032139093.1

8. Aconitase (half-reaction A, Citrate hydro-lyase), EC 4.2.1.3
   Citrate <-> Cis-Aconitate + H2O  (cytosol)
   Genes: WP_032139093.1